One subsystem of Path2Models BMID000000142783, a genome-scale metabolic model of Listeria monocytogenes SLCC2755: 6 reactions and 4 genes.
The model assigns no subsystems; reactions are grouped by the KEGG pathway of their KEGG reaction, so a group may be only a fragment of its pathway. Arrows are two-way because the pipeline did not curate directions.

1. Succinate-semialdehyde:NADP+ oxidoreductase, EC 1.2.1.16, 1.2.1.79
   2 H(+) + succinate(2-) + NADPH ⇌ 4-oxobutanoate + H2O + NADP(+)  (intracellular)
   Genes: LMOSLCC2755_0914

2. Succinate-semialdehyde:NAD+ oxidoreductase, EC 1.2.1.16, 1.2.1.24
   2 H(+) + NADH(2-) + succinate(2-) ⇌ 4-oxobutanoate + H2O + NAD(+)  (intracellular)
   Genes: LMOSLCC2755_0914

3. 3,4-dihydroxyphenylethyleneglycol:NAD+ oxidoreductase, EC 1.1.1.1
   3,4-dihydroxyphenylethyleneglycol + NAD(+) ⇌ H(+) + NADH(2-) + 3,4-dihydroxymandelaldehyde  (intracellular)
   Genes: LMOSLCC2755_1644

4. L-tyrosine:2-oxoglutarate aminotransferase, EC 2.6.1.1, 2.6.1.5, 2.6.1.57, 2.6.1.9
   2-oxoglutarate + L-tyrosine zwitterion ⇌ 3-(4-hydroxyphenyl)pyruvate + L-glutamate  (intracellular)
   Genes: LMOSLCC2755_1957 or LMOSLCC2755_1985

5. L-Tyrosine:oxygen oxidoreductase (deaminating), EC 1.4.3.2
   H(+) + H2O + dioxygen + L-tyrosine zwitterion ⇌ H(+) + NH4(+) + 3-(4-hydroxyphenyl)pyruvate + hydrogen peroxide  (intracellular)
   Genes: LMOSLCC2755_1957 or LMOSLCC2755_1985

6. L-tyrosine:pyruvate aminotransferase, EC 2.6.1.58
   pyruvate + L-tyrosine zwitterion ⇌ 3-(4-hydroxyphenyl)pyruvate + L-alanine zwitterion  (intracellular)
   Genes: LMOSLCC2755_1957 or LMOSLCC2755_1985

Genes: LMOSLCC2755_0914, LMOSLCC2755_1644, LMOSLCC2755_1957, LMOSLCC2755_1985

Subsystem: Tyrosine metabolism